Lysine biosynthesis in an organism or community that the file does not name
Subsystem of SRR9206234.asm1 (Gibbons-Lab/2021_microbiome_course_data), a genome-scale metabolic model of an organism or community that the file does not name. It holds 7 reactions and 5 genes.
The model file names no subsystems; reactions are grouped by the subsystem or pathway that their identifiers have in BiGG, VMH, KEGG or MetaCyc, so a group may be only a fragment of its pathway.

1. Dihydrodipicolinate reductase (NADH) reversible (DHDPRx_r), EC 1.3.1.26
   2,3-Dihydrodipicolinate + H+ + Nicotinamide adenine dinucleotide - reduced => Nicotinamide adenine dinucleotide + 2,3,4,5-Tetrahydrodipicolinate  (cytosol)
   Genes: k141_41_50
   MetaNetX MNXR134417

2. L-2,3,4,5-tetrahydrodipicolinate N2-acetyltransferase (THPAT), EC 2.3.1.-, 2.3.1.89
   Acetyl-CoA + H2O + 2,3,4,5-Tetrahydrodipicolinate <=> Coenzyme A + N-Acetyl-L-2-amino-6-oxopimelate  (cytosol)
   Genes: k141_35_182 or k141_71_46
   Rhea 13085, 13086; KEGG R04364; MetaNetX MNXR95864

3. E N-acetyl-L,L-diaminopimelate aminotransferase (ADAPAT), EC 2.6.1.-
   L-Glutamate + N-Acetyl-L-2-amino-6-oxopimelate <=> 2-Oxoglutarate + N6-Acetyl-LL-2,6-diaminoheptanedioate  (cytosol)
   Genes: k141_78_57
   Rhea 25315, 25316; KEGG R04467; MetaNetX MNXR95434

4. AACT
   Acetyl-CoA + 2-Oxoglutarate + H2O + 2 H+ <=> Coenzyme A + 2 Hydroxybutane 1 2 4 tricarboxylate C7H7O7  (cytosol)
   Genes: k141_91_93

5. HCITI
   2 Hydroxybutane 1 2 4 tricarboxylate C7H7O7 <=> Homoisocitrate C7H7O7  (cytosol)

6. HICITD
   Homoisocitrate C7H7O7 + Nicotinamide adenine dinucleotide <=> 2 Oxoadipate + CO2 + 3 H+ + Nicotinamide adenine dinucleotide - reduced  (cytosol)
   Genes: k141_91_93

7. N-acetyl-L,L-diaminopimelate deacetylase (DAPDA), EC 3.5.1.47
   H2O + N6-Acetyl-LL-2,6-diaminoheptanedioate <=> LL-2,6-Diaminoheptanedioate + Acetate  (cytosol)
   Rhea 20405, 20406; KEGG R02733; MetaNetX MNXR97140